# Metabolic pathways - Asaia bogorensis (part 2 of 7)
KEGG pathway abg01100
Organism: Asaia bogorensis (Prokaryotes > Bacteria > Alphaproteobacteria > Asaia)
Derived from the reference map by orthology, which does not show that the pathway is active here.

Pimeloyl-ACP biosynthesis, BioC-BioH pathway, malonyl-ACP => pimeloyl-ACP (module M00572, complete in this genome):
6. Glutaryl-[acp] methyl ester <=> 3-Ketopimeloyl-[acp] methyl ester. Glutaryl-[acp] methyl ester + Malonyl-[acyl-carrier protein] <=> 3-Ketopimeloyl-[acp] methyl ester + CO2 + Acyl-carrier protein (R10119, EC 2.3.1.179). Catalysed by 3-oxoacyl-[acyl-carrier-protein] synthase II: fabF.
7. 3-Ketopimeloyl-[acp] methyl ester <=> 3-Hydroxypimeloyl-[acp] methyl ester. 3-Ketopimeloyl-[acp] methyl ester + NADPH + H+ <=> 3-Hydroxypimeloyl-[acp] methyl ester + NADP+ (R10120, EC 1.1.1.100). Catalysed by 3-oxoacyl-[acyl-carrier protein] reductase: Asbog_00590, Asbog_00930, Asbog_02045, Asbog_02696.
8. 3-Hydroxypimeloyl-[acp] methyl ester <=> Enoylpimeloyl-[acp] methyl ester. 3-Hydroxypimeloyl-[acp] methyl ester <=> Enoylpimeloyl-[acp] methyl ester + H2O (R10121, EC 4.2.1.59). Catalysed by 3-hydroxyacyl-[acyl-carrier-protein] dehydratase: fabZ.
9. Enoylpimeloyl-[acp] methyl ester <=> Pimeloyl-[acyl-carrier protein] methyl ester. Enoylpimeloyl-[acp] methyl ester + NADPH + H+ <=> Pimeloyl-[acyl-carrier protein] methyl ester + NADP+ (R10122, EC 1.3.1.10). Catalysed by enoyl-[acyl-carrier protein] reductase I: Asbog_01673.
10. Pimeloyl-[acyl-carrier protein] methyl ester <=> Pimeloyl-[acyl-carrier protein]. Pimeloyl-[acyl-carrier protein] methyl ester + H2O <=> Pimeloyl-[acyl-carrier protein] + Methanol (R09725, EC 3.1.1.85). Catalysed by pimeloyl-[acyl-carrier protein] methyl ester esterase: Asbog_00231.

Deoxyribonucleotide biosynthesis, ADP/GDP/CDP/UDP => dATP/dGTP/dCTP/dUTP (module M00053, complete in this genome):
1. ADP <=> dADP. dADP + Thioredoxin disulfide + H2O <=> Thioredoxin + ADP (R02017, EC 1.17.4.1). Catalysed by ribonucleoside-diphosphate reductase alpha chain: Asbog_01670, Asbog_02807; ribonucleoside-diphosphate reductase beta chain: nrdF (Asbog_01668).
2. dADP <=> dATP. ATP + dADP <=> ADP + dATP (R01137, EC 2.7.4.6). Catalysed by nucleoside-diphosphate kinase: ndk (Asbog_01748).
3. New starting compound: GDP <=> dGDP. dGDP + Thioredoxin disulfide + H2O <=> GDP + Thioredoxin (R02019, EC 1.17.4.1). Catalysed by ribonucleoside-diphosphate reductase alpha chain: Asbog_01670, Asbog_02807; ribonucleoside-diphosphate reductase beta chain: nrdF.
4. dGDP <=> dGTP. ATP + dGDP <=> ADP + dGTP (R01857, EC 2.7.4.6). Catalysed by nucleoside-diphosphate kinase: ndk.
5. New starting compound: CDP <=> dCDP. dCDP + Thioredoxin disulfide + H2O <=> Thioredoxin + CDP (R02024, EC 1.17.4.1). Catalysed by ribonucleoside-diphosphate reductase alpha chain: Asbog_01670, Asbog_02807; ribonucleoside-diphosphate reductase beta chain: nrdF.
6. dCDP <=> dCTP. ATP + dCDP <=> ADP + dCTP (R02326, EC 2.7.4.6). Catalysed by nucleoside-diphosphate kinase: ndk.
7. New starting compound: UDP <=> dUDP. dUDP + Thioredoxin disulfide + H2O <=> Thioredoxin + UDP (R02018, EC 1.17.4.1). Catalysed by ribonucleoside-diphosphate reductase alpha chain: Asbog_01670, Asbog_02807; ribonucleoside-diphosphate reductase beta chain: nrdF.
8. dUDP <=> dUTP. ATP + dUDP <=> ADP + dUTP (R02331, EC 2.7.4.6). Catalysed by nucleoside-diphosphate kinase: ndk.

PreQ1 biosynthesis, GTP => 7-Aminomethyl-7-deazaguanine (module M00988, complete in this genome):
1. GTP <=> Formamidopyrimidine nucleoside triphosphate. GTP + H2O <=> Formamidopyrimidine nucleoside triphosphate (R00428, EC 3.5.4.16). Catalysed by GTP cyclohydrolase IA: folE (Asbog_00295).
2. Formamidopyrimidine nucleoside triphosphate <=> 2,5-Diaminopyrimidine nucleoside triphosphate. Formamidopyrimidine nucleoside triphosphate + H2O <=> 2,5-Diaminopyrimidine nucleoside triphosphate + Formate (R05046, EC 3.5.4.16). Catalysed by GTP cyclohydrolase IA: folE.
3. 2,5-Diaminopyrimidine nucleoside triphosphate <=> 2,5-Diamino-6-(5'-triphosphoryl-3',4'-trihydroxy-2'-oxopentyl)-amino-4-oxopyrimidine (R05048, EC 3.5.4.16). Catalysed by GTP cyclohydrolase IA: folE.
4. 2,5-Diamino-6-(5'-triphosphoryl-3',4'-trihydroxy-2'-oxopentyl)-amino-4-oxopyrimidine <=> 7,8-Dihydroneopterin 3'-triphosphate. 7,8-Dihydroneopterin 3'-triphosphate + H2O <=> 2,5-Diamino-6-(5'-triphosphoryl-3',4'-trihydroxy-2'-oxopentyl)-amino-4-oxopyrimidine (R04639, EC 3.5.4.16). Catalysed by GTP cyclohydrolase IA: folE.
5. 7,8-Dihydroneopterin 3'-triphosphate <=> 6-Carboxy-5,6,7,8-tetrahydropterin. 7,8-Dihydroneopterin 3'-triphosphate + H2O <=> 6-Carboxy-5,6,7,8-tetrahydropterin + Acetaldehyde + Triphosphate (R09959, EC 4.1.2.50). Catalysed by 6-pyruvoyltetrahydropterin/6-carboxytetrahydropterin synthase: Asbog_00303.
6. 6-Carboxy-5,6,7,8-tetrahydropterin <=> 7-Carboxy-7-carbaguanine. 6-Carboxy-5,6,7,8-tetrahydropterin <=> 7-Carboxy-7-carbaguanine + Ammonia (R10002, EC 4.3.99.3). Catalysed by 7-carboxy-7-deazaguanine synthase: Asbog_00305.
7. 7-Carboxy-7-carbaguanine <=> 7-Cyano-7-carbaguanine. 2 ATP + Ammonia + 7-Carboxy-7-carbaguanine <=> 2 AMP + 2 Diphosphate + 7-Cyano-7-carbaguanine (R09978, EC 6.3.4.20). Catalysed by 7-cyano-7-deazaguanine synthase: Asbog_00304.
8. 7-Cyano-7-carbaguanine <=> 7-Aminomethyl-7-carbaguanine. 7-Aminomethyl-7-carbaguanine + 2 NADP+ <=> 7-Cyano-7-carbaguanine + 2 NADPH + 2 H+ (R07605, EC 1.7.1.13). Catalysed by 7-cyano-7-deazaguanine reductase: Asbog_00185.

Shikimate pathway, phosphoenolpyruvate + erythrose-4P => chorismate (module M00022, complete in this genome):
1. Phosphoenolpyruvate + D-Erythrose 4-phosphate <=> 2-Dehydro-3-deoxy-D-arabino-heptonate 7-phosphate. Phosphoenolpyruvate + D-Erythrose 4-phosphate + H2O <=> 2-Dehydro-3-deoxy-D-arabino-heptonate 7-phosphate + Orthophosphate (R01826, EC 2.5.1.54). Catalysed by 3-deoxy-7-phosphoheptulonate synthase: Asbog_00875.
2. 2-Dehydro-3-deoxy-D-arabino-heptonate 7-phosphate <=> 3-Dehydroquinate. 2-Dehydro-3-deoxy-D-arabino-heptonate 7-phosphate <=> 3-Dehydroquinate + Orthophosphate (R03083, EC 4.2.3.4). Catalysed by shikimate kinase / 3-dehydroquinate synthase: aroB (Asbog_01912).
3. 3-Dehydroquinate <=> 3-Dehydroshikimate. 3-Dehydroquinate <=> 3-Dehydroshikimate + H2O (R03084, EC 4.2.1.10). Catalysed by 3-dehydroquinate dehydratase II: aroQ (Asbog_02097).
4. 3-Dehydroshikimate <=> Shikimate. Shikimate + NADP+ <=> 3-Dehydroshikimate + NADPH + H+ (R02413, EC 1.1.1.25). Catalysed by shikimate dehydrogenase: aroE (Asbog_01702).
5. Shikimate <=> Shikimate 3-phosphate. ATP + Shikimate <=> ADP + Shikimate 3-phosphate (R02412, EC 2.7.1.71). Catalysed by shikimate kinase / 3-dehydroquinate synthase: aroB.
6. Shikimate 3-phosphate <=> 5-O-(1-Carboxyvinyl)-3-phosphoshikimate. Phosphoenolpyruvate + Shikimate 3-phosphate <=> Orthophosphate + 5-O-(1-Carboxyvinyl)-3-phosphoshikimate (R03460, EC 2.5.1.19). Catalysed by 3-phosphoshikimate 1-carboxyvinyltransferase: aroA (Asbog_02026).
7. 5-O-(1-Carboxyvinyl)-3-phosphoshikimate <=> Chorismate. 5-O-(1-Carboxyvinyl)-3-phosphoshikimate <=> Chorismate + Orthophosphate (R01714, EC 4.2.3.5). Catalysed by chorismate synthase: aroC (Asbog_01672).

UDP-MurNAc biosynthesis, Fru-6P => UDP-MurNAc (module M00995, complete in this genome):
1. D-Fructose 6-phosphate <=> D-Glucosamine 6-phosphate. L-Glutamine + D-Fructose 6-phosphate <=> L-Glutamate + D-Glucosamine 6-phosphate (R00768, EC 2.6.1.16). Catalysed by glutamine---fructose-6-phosphate transaminase (isomerizing): glmS (Asbog_01317), Asbog_02182.
2. D-Glucosamine 6-phosphate <=> alpha-D-Glucosamine 1-phosphate. alpha-D-Glucosamine 1-phosphate <=> D-Glucosamine 6-phosphate (R02060, EC 5.4.2.10). Catalysed by phosphoglucosamine mutase: glmM (Asbog_01941).
3. alpha-D-Glucosamine 1-phosphate <=> N-Acetyl-alpha-D-glucosamine 1-phosphate. Acetyl-CoA + alpha-D-Glucosamine 1-phosphate <=> CoA + N-Acetyl-alpha-D-glucosamine 1-phosphate (R05332, EC 2.3.1.157). Catalysed by bifunctional UDP-N-acetylglucosamine pyrophosphorylase / glucosamine-1-phosphate N-acetyltransferase: glmU (Asbog_01316).
4. N-Acetyl-alpha-D-glucosamine 1-phosphate <=> UDP-N-acetyl-alpha-D-glucosamine. UTP + N-Acetyl-alpha-D-glucosamine 1-phosphate <=> Diphosphate + UDP-N-acetyl-alpha-D-glucosamine (R00416, EC 2.7.7.23). Catalysed by bifunctional UDP-N-acetylglucosamine pyrophosphorylase / glucosamine-1-phosphate N-acetyltransferase: glmU.
5. UDP-N-acetyl-alpha-D-glucosamine <=> UDP-N-acetyl-3-(1-carboxyvinyl)-D-glucosamine. Phosphoenolpyruvate + UDP-N-acetyl-alpha-D-glucosamine <=> UDP-N-acetyl-3-(1-carboxyvinyl)-D-glucosamine + Orthophosphate (R00660, EC 2.5.1.7). Catalysed by UDP-N-acetylglucosamine 1-carboxyvinyltransferase: murA (Asbog_02644).
6. UDP-N-acetyl-3-(1-carboxyvinyl)-D-glucosamine <=> UDP-N-acetylmuramate. UDP-N-acetylmuramate + NAD+ <=> UDP-N-acetyl-3-(1-carboxyvinyl)-D-glucosamine + NADH + H+ (R03191, EC 1.3.1.98). Catalysed by UDP-N-acetylmuramate dehydrogenase: murB (Asbog_01019). Alternatively: UDP-N-acetylmuramate + NADP+ <=> UDP-N-acetyl-3-(1-carboxyvinyl)-D-glucosamine + NADPH + H+ (R03192, EC 1.3.1.98). Catalysed by UDP-N-acetylmuramate dehydrogenase: murB.

Tryptophan biosynthesis, chorismate => tryptophan (module M00023, complete in this genome):
1. Chorismate <=> Anthranilate. Chorismate + Ammonia <=> Anthranilate + Pyruvate + H2O (R00985, EC 4.1.3.27). Catalysed by anthranilate synthase component I: trpE (Asbog_01238); anthranilate synthase component II: trpG (Asbog_01239). Alternatively: Chorismate + L-Glutamine <=> Anthranilate + Pyruvate + L-Glutamate (R00986, EC 4.1.3.27). Catalysed by anthranilate synthase component I: trpE; anthranilate synthase component II: trpG.
2. Anthranilate <=> N-(5-Phospho-D-ribosyl)anthranilate. N-(5-Phospho-D-ribosyl)anthranilate + Diphosphate <=> Anthranilate + 5-Phospho-alpha-D-ribose 1-diphosphate (R01073, EC 2.4.2.18). Catalysed by anthranilate phosphoribosyltransferase: trpD (Asbog_01240).
3. N-(5-Phospho-D-ribosyl)anthranilate <=> 1-(2-Carboxyphenylamino)-1-deoxy-D-ribulose 5-phosphate (R03509, EC 5.3.1.24). Catalysed by phosphoribosylanthranilate isomerase: Asbog_02621.
4. 1-(2-Carboxyphenylamino)-1-deoxy-D-ribulose 5-phosphate <=> Indoleglycerol phosphate. 1-(2-Carboxyphenylamino)-1-deoxy-D-ribulose 5-phosphate <=> Indoleglycerol phosphate + CO2 + H2O (R03508, EC 4.1.1.48). Catalysed by indole-3-glycerol phosphate synthase: Asbog_01241.
5. Indoleglycerol phosphate <=> L-Tryptophan. L-Serine + Indoleglycerol phosphate <=> L-Tryptophan + D-Glyceraldehyde 3-phosphate + H2O (R02722, EC 4.2.1.20). Catalysed by tryptophan synthase alpha chain: trpA (Asbog_02754); tryptophan synthase beta chain: trpB (Asbog_02753).

Ornithine biosynthesis, glutamate => ornithine (module M00028, complete in this genome):
1. L-Glutamate <=> N-Acetyl-L-glutamate. Acetyl-CoA + L-Glutamate <=> CoA + N-Acetyl-L-glutamate (R00259, EC 2.3.1.1). Catalysed by glutamate N-acetyltransferase / amino-acid N-acetyltransferase: argJ (Asbog_01957).
2. N-Acetyl-L-glutamate <=> N-Acetyl-L-glutamate 5-phosphate. ATP + N-Acetyl-L-glutamate <=> ADP + N-Acetyl-L-glutamate 5-phosphate (R02649, EC 2.7.2.8). Catalysed by acetylglutamate kinase: argB (Asbog_01872).
3. N-Acetyl-L-glutamate 5-phosphate <=> N-Acetyl-L-glutamate 5-semialdehyde. N-Acetyl-L-glutamate 5-semialdehyde + Orthophosphate + NADP+ <=> N-Acetyl-L-glutamate 5-phosphate + NADPH + H+ (R03443, EC 1.2.1.38). Catalysed by N-acetyl-gamma-glutamyl-phosphate reductase: Asbog_00601.
4. N-Acetyl-L-glutamate 5-semialdehyde <=> N-Acetylornithine. N-Acetylornithine + 2-Oxoglutarate <=> N-Acetyl-L-glutamate 5-semialdehyde + L-Glutamate (R02283, EC 2.6.1.11). Catalysed by acetylornithine/N-succinyldiaminopimelate aminotransferase: argD.
5. N-Acetylornithine <=> L-Ornithine. N-Acetylornithine + H2O <=> Acetate + L-Ornithine (R00669, EC 3.5.1.16). Catalysed by acetylornithine deacetylase: Asbog_01586. Alternatively: N-Acetylornithine + L-Glutamate <=> L-Ornithine + N-Acetyl-L-glutamate (R02282, EC 2.3.1.35). Catalysed by glutamate N-acetyltransferase / amino-acid N-acetyltransferase: argJ.

Pyrimidine degradation, uracil => beta-alanine, thymine => 3-aminoisobutanoate (module M00046, complete in this genome):
1. Uracil <=> 5,6-Dihydrouracil. 5,6-Dihydrouracil + NAD+ <=> Uracil + NADH + H+ (R00977, EC 1.3.1.1). Catalysed by dihydropyrimidine dehydrogenase (NAD+) subunit PreT: Asbog_00106; dihydropyrimidine dehydrogenase (NAD+) subunit PreA: Asbog_00105.
2. 5,6-Dihydrouracil <=> 3-Ureidopropionate. 5,6-Dihydrouracil + H2O <=> 3-Ureidopropionate (R02269, EC 3.5.2.2). Catalysed by dihydropyrimidinase: Asbog_00101.
3. 3-Ureidopropionate <=> beta-Alanine. 3-Ureidopropionate + H2O <=> beta-Alanine + CO2 + Ammonia (R00905, EC 3.5.1.6). Catalysed by beta-ureidopropionase / N-carbamoyl-L-amino-acid hydrolase: Asbog_00104.
4. New starting compound: Thymine <=> (R)-5,6-Dihydrothymine. (R)-5,6-Dihydrothymine + NAD+ <=> Thymine + NADH + H+ (R11026, EC 1.3.1.1). Catalysed by dihydropyrimidine dehydrogenase (NAD+) subunit PreT: Asbog_00106; dihydropyrimidine dehydrogenase (NAD+) subunit PreA: Asbog_00105.
5. (R)-5,6-Dihydrothymine <=> (R)-3-Ureidoisobutyrate. (R)-5,6-Dihydrothymine + H2O <=> (R)-3-Ureidoisobutyrate (R03055, EC 3.5.2.2). Catalysed by dihydropyrimidinase: Asbog_00101.
6. (R)-3-Ureidoisobutyrate <=> (R)-3-Amino-2-methylpropanoate. (R)-3-Ureidoisobutyrate + H2O <=> (R)-3-Amino-2-methylpropanoate + CO2 + Ammonia (R04666, EC 3.5.1.6). Catalysed by beta-ureidopropionase / N-carbamoyl-L-amino-acid hydrolase: Asbog_00104.

Glycolysis, core module involving three-carbon compounds (module M00002, complete in this genome):
1. Glycerone phosphate <=> D-Glyceraldehyde 3-phosphate. D-Glyceraldehyde 3-phosphate <=> Glycerone phosphate (R01015, EC 5.3.1.1). Catalysed by triosephosphate isomerase (TIM): tim (Asbog_01236).
2. D-Glyceraldehyde 3-phosphate <=> 3-Phospho-D-glyceroyl phosphate. D-Glyceraldehyde 3-phosphate + Orthophosphate + NAD+ <=> 3-Phospho-D-glyceroyl phosphate + NADH + H+ (R01061, EC 1.2.1.12). Catalysed by glyceraldehyde 3-phosphate dehydrogenase (phosphorylating): Asbog_02452.
3. 3-Phospho-D-glyceroyl phosphate <=> 3-Phospho-D-glycerate. ATP + 3-Phospho-D-glycerate <=> ADP + 3-Phospho-D-glyceroyl phosphate (R01512, EC 2.7.2.3). Catalysed by phosphoglycerate kinase: pgk (Asbog_02453).
4. 3-Phospho-D-glycerate <=> 2-Phospho-D-glycerate. 2-Phospho-D-glycerate <=> 3-Phospho-D-glycerate (R01518, EC 5.4.2.12). Catalysed by 2,3-bisphosphoglycerate-independent phosphoglycerate mutase: Asbog_00780.
5. 2-Phospho-D-glycerate <=> Phosphoenolpyruvate. 2-Phospho-D-glycerate <=> Phosphoenolpyruvate + H2O (R00658, EC 4.2.1.11). Catalysed by enolase 1/2/3: eno (Asbog_01230).
6. Phosphoenolpyruvate <=> Pyruvate. ATP + Pyruvate <=> ADP + Phosphoenolpyruvate (R00200, EC 2.7.1.40). Catalysed by pyruvate kinase: Asbog_02604.

Threonine biosynthesis, aspartate => homoserine => threonine (module M00018, complete in this genome):
1. L-Aspartate <=> 4-Phospho-L-aspartate. Reaction R00480 (Asbog_01161), as in step 1 of module M00016.
2. 4-Phospho-L-aspartate <=> L-Aspartate 4-semialdehyde. Reaction R02291 (Asbog_00401), as in step 2 of module M00016.
3. L-Aspartate 4-semialdehyde <=> L-Homoserine. L-Homoserine + NAD+ <=> L-Aspartate 4-semialdehyde + NADH + H+ (R01773, EC 1.1.1.3). Catalysed by homoserine dehydrogenase: Asbog_00122. Alternatively: L-Homoserine + NADP+ <=> L-Aspartate 4-semialdehyde + NADPH + H+ (R01775, EC 1.1.1.3). Catalysed by homoserine dehydrogenase: Asbog_00122.
4. L-Homoserine <=> O-Phospho-L-homoserine. ATP + L-Homoserine <=> ADP + O-Phospho-L-homoserine (R01771, EC 2.7.1.39). Catalysed by homoserine kinase type II: Asbog_00992.
5. O-Phospho-L-homoserine <=> L-Threonine. O-Phospho-L-homoserine + H2O <=> L-Threonine + Orthophosphate (R01466, EC 4.2.3.1). Catalysed by threonine synthase: thrC (Asbog_01814).

Pyrimidine deoxyribonucleotide biosynthesis, UDP => dTTP (module M00938, complete in this genome):
1. UDP <=> dUDP. Reaction R02018 (Asbog_01670, Asbog_02807, nrdF), as in step 7 of module M00053.
2. dUDP <=> dUTP. Reaction R02331 (ndk), as in step 8 of module M00053.
3. dUTP <=> dUMP. dUTP + H2O <=> dUMP + Diphosphate (R02100, EC 3.6.1.23). Catalysed by dUTP diphosphatase: dut (Asbog_01207).
4. dUMP <=> dTMP. 5,10-Methylenetetrahydrofolate + dUMP + NADPH + H+ <=> Tetrahydrofolate + dTMP + NADP+ (R06613, EC 2.1.1.148). Catalysed by thymidylate synthase (FAD): thyX (Asbog_00660).
5. dTMP <=> dTDP. ATP + dTMP <=> ADP + dTDP (R02094, EC 2.7.4.9). Catalysed by dTMP kinase: Asbog_01330.
6. dTDP <=> dTTP. ATP + dTDP <=> ADP + dTTP (R02093, EC 2.7.4.6). Catalysed by nucleoside-diphosphate kinase: ndk.

Adenine ribonucleotide degradation, AMP => Urate (module M00958, complete in this genome):
1. AMP <=> IMP. Reaction R00181. No gene is listed for this step.
2. IMP <=> Inosine. IMP + H2O <=> Inosine + Orthophosphate (R01126, EC 3.1.3.5). Catalysed by 5'/3'-nucleotidase: surE (Asbog_00851).
3. From the substrate of step 1: AMP <=> Adenosine. AMP + H2O <=> Adenosine + Orthophosphate (R00183, EC 3.1.3.5). Catalysed by 5'/3'-nucleotidase: surE.
4. Adenosine <=> Inosine. Adenosine + H2O <=> Inosine + Ammonia (R01560, EC 3.5.4.4). Catalysed by adenosine deaminase: Asbog_02130; purine-nucleoside/S-methyl-5'-thioadenosine phosphorylase / adenosine deaminase: Asbog_02735.
5. Inosine <=> Hypoxanthine. Inosine + Orthophosphate <=> Hypoxanthine + alpha-D-Ribose 1-phosphate (R01863, EC 2.4.2.1). Catalysed by purine-nucleoside/S-methyl-5'-thioadenosine phosphorylase / adenosine deaminase: Asbog_02735.
6. Hypoxanthine <=> Xanthine. Hypoxanthine + NAD+ + H2O <=> Xanthine + NADH + H+ (R01768, EC 1.17.1.4). Catalysed by xanthine dehydrogenase small subunit: xdhA (Asbog_02128); xanthine dehydrogenase large subunit: xdhB (Asbog_02127).
7. Xanthine <=> Urate. Xanthine + NAD+ + H2O <=> Urate + NADH + H+ (R02103, EC 1.17.1.4). Catalysed by xanthine dehydrogenase small subunit: xdhA; xanthine dehydrogenase large subunit: xdhB.

Guanine ribonucleotide biosynthesis, IMP => GDP,GTP (module M00050, complete in this genome):
1. IMP <=> Xanthosine 5'-phosphate. IMP + NAD+ + H2O <=> Xanthosine 5'-phosphate + NADH + H+ (R01130, EC 1.1.1.205). Catalysed by IMP dehydrogenase: Asbog_01216.
2. Xanthosine 5'-phosphate <=> GMP. ATP + Xanthosine 5'-phosphate + Ammonia <=> AMP + Diphosphate + GMP (R01230, EC 6.3.5.2). Catalysed by GMP synthase (glutamine-hydrolysing): guaA (Asbog_01710). Alternatively: ATP + Xanthosine 5'-phosphate + L-Glutamine + H2O <=> AMP + Diphosphate + GMP + L-Glutamate (R01231, EC 6.3.5.2). Catalysed by GMP synthase (glutamine-hydrolysing): guaA.
3. GMP <=> GDP. ATP + GMP <=> ADP + GDP (R00332, EC 2.7.4.8). Catalysed by guanylate kinase: gmk (Asbog_00366).
4. GDP <=> GTP. ATP + GDP <=> ADP + GTP (R00330, EC 2.7.4.6). Catalysed by nucleoside-diphosphate kinase: ndk.

Pyrimidine ribonucleotide biosynthesis, UMP => UDP/UTP,CDP/CTP (module M00052, complete in this genome):
1. UMP <=> UDP. ATP + UMP <=> ADP + UDP (R00158, EC 2.7.4.22). Catalysed by uridylate kinase: pyrH (Asbog_01891).
2. UDP <=> UTP. ATP + UDP <=> ADP + UTP (R00156, EC 2.7.4.6). Catalysed by nucleoside-diphosphate kinase: ndk.
3. UTP <=> CTP. ATP + UTP + Ammonia <=> ADP + Orthophosphate + CTP (R00571, EC 6.3.4.2). Catalysed by CTP synthase: pyrG (Asbog_01234). Alternatively: ATP + UTP + L-Glutamine + H2O <=> ADP + Orthophosphate + CTP + L-Glutamate (R00573, EC 6.3.4.2). Catalysed by CTP synthase: pyrG.
4. CTP <=> CDP. ATP + CDP <=> ADP + CTP (R00570, EC 2.7.4.6). Catalysed by nucleoside-diphosphate kinase: ndk.

Citrate cycle, first carbon oxidation, oxaloacetate => 2-oxoglutarate (module M00010, complete in this genome):
1. Oxaloacetate + Acetyl-CoA <=> Citrate. Citrate + CoA <=> Acetyl-CoA + H2O + Oxaloacetate (R00351, EC 2.3.3.1). Catalysed by citrate synthase: Asbog_01662.
2. Citrate <=> Isocitrate. Citrate <=> cis-Aconitate + H2O (R01325, EC 4.2.1.3). Catalysed by aconitate hydratase: Asbog_02090. Then: Isocitrate <=> cis-Aconitate + H2O (R01900, EC 4.2.1.3). Catalysed by aconitate hydratase: Asbog_02090. Alternatively: Citrate <=> Isocitrate (R01324, EC 4.2.1.3). Catalysed by aconitate hydratase: Asbog_02090.
3. Isocitrate <=> 2-Oxoglutarate. Isocitrate + NAD+ <=> 2-Oxoglutarate + CO2 + NADH + H+ (R00709, EC 1.1.1.41). Catalysed by isocitrate dehydrogenase (NAD+): Asbog_01461.

NAD biosynthesis, aspartate => quinolinate => NAD (module M00115, complete in this genome):
1. L-Aspartate <=> Iminoaspartate. L-Aspartate + Oxygen <=> Iminoaspartate + Hydrogen peroxide (R00481, EC 1.4.3.16). Catalysed by L-aspartate oxidase: Asbog_00797.
2. Iminoaspartate <=> Quinolinate. Quinolinate + 2 H2O + Orthophosphate <=> Iminoaspartate + Glycerone phosphate (R04292, EC 2.5.1.72). Catalysed by quinolinate synthase: nadA (Asbog_00796).
3. Quinolinate <=> Nicotinate D-ribonucleotide. Nicotinate D-ribonucleotide + Diphosphate + CO2 <=> Quinolinate + 5-Phospho-alpha-D-ribose 1-diphosphate (R03348, EC 2.4.2.19). Catalysed by nicotinate-nucleotide pyrophosphorylase (carboxylating): nadC (Asbog_00798).
4. Nicotinate D-ribonucleotide <=> Deamino-NAD+. ATP + Nicotinate D-ribonucleotide <=> Diphosphate + Deamino-NAD+ (R03005, EC 2.7.7.18). Catalysed by nicotinate-nucleotide adenylyltransferase: Asbog_02725.
5. Deamino-NAD+ <=> NAD+. ATP + Deamino-NAD+ + L-Glutamine + H2O <=> AMP + Diphosphate + NAD+ + L-Glutamate (R00257, EC 6.3.5.1). Catalysed by NAD+ synthase (glutamine-hydrolysing): nadE (Asbog_00455).

Coenzyme A biosynthesis, pantothenate => CoA (module M00120, complete in this genome):
1. Pantothenate <=> D-4'-Phosphopantothenate. ATP + Pantothenate <=> ADP + D-4'-Phosphopantothenate (R03018, EC 2.7.1.33). Catalysed by type III pantothenate kinase: baf (Asbog_01109).
2. D-4'-Phosphopantothenate <=> (R)-4'-Phosphopantothenoyl-L-cysteine. CTP + D-4'-Phosphopantothenate + L-Cysteine <=> CMP + Diphosphate + (R)-4'-Phosphopantothenoyl-L-cysteine (R04231, EC 6.3.2.5). Catalysed by phosphopantothenoylcysteine decarboxylase / phosphopantothenate---cysteine ligase: Asbog_01208.
3. (R)-4'-Phosphopantothenoyl-L-cysteine <=> Pantetheine 4'-phosphate. (R)-4'-Phosphopantothenoyl-L-cysteine <=> Pantetheine 4'-phosphate + CO2 (R03269, EC 4.1.1.36). Catalysed by phosphopantothenoylcysteine decarboxylase / phosphopantothenate---cysteine ligase: Asbog_01208.
4. Pantetheine 4'-phosphate <=> Dephospho-CoA. ATP + Pantetheine 4'-phosphate <=> Diphosphate + Dephospho-CoA (R03035, EC 2.7.7.3). Catalysed by pantetheine-phosphate adenylyltransferase: Asbog_02556.
5. Dephospho-CoA <=> CoA. ATP + Dephospho-CoA <=> ADP + CoA (R00130, EC 2.7.1.24). Catalysed by dephospho-CoA kinase: Asbog_01701.

Biotin biosynthesis, pimeloyl-ACP/CoA => biotin (module M00123, complete in this genome):
1. Pimeloyl-[acyl-carrier protein] <=> 8-Amino-7-oxononanoate. Pimeloyl-[acyl-carrier protein] + L-Alanine <=> 8-Amino-7-oxononanoate + Acyl-carrier protein + CO2 (R10124, EC 2.3.1.47). Catalysed by 8-amino-7-oxononanoate synthase: bioF (Asbog_00232), Asbog_00946.
2. New starting compound: Pimeloyl-CoA <=> 8-Amino-7-oxononanoate. Pimeloyl-CoA + L-Alanine <=> 8-Amino-7-oxononanoate + CoA + CO2 (R03210, EC 2.3.1.47). Catalysed by 8-amino-7-oxononanoate synthase: bioF, Asbog_00946.
3. 8-Amino-7-oxononanoate <=> 7,8-Diaminononanoate. S-Adenosyl-L-methionine + 8-Amino-7-oxononanoate <=> S-Adenosyl-4-methylthio-2-oxobutanoate + 7,8-Diaminononanoate (R03231, EC 2.6.1.62). Catalysed by adenosylmethionine---8-amino-7-oxononanoate aminotransferase: bioA (Asbog_00239).
4. 7,8-Diaminononanoate <=> Dethiobiotin. ATP + 7,8-Diaminononanoate + CO2 <=> ADP + Orthophosphate + Dethiobiotin (R03182, EC 6.3.3.3). Catalysed by dethiobiotin synthetase: bioC.
5. Dethiobiotin <=> Biotin. Dethiobiotin + Sulfur donor + 2 S-Adenosyl-L-methionine + 2 e- + 2 H+ <=> Biotin + 2 L-Methionine + 2 5'-Deoxyadenosine (R01078, EC 2.8.1.6). Catalysed by biotin synthase: bioB (Asbog_00920).

Molybdenum cofactor biosynthesis, GTP => molybdenum cofactor (module M00880, complete in this genome):
1. GTP <=> (8S)-3',8-Cyclo-7,8-dihydroguanosine 5'-triphosphate. GTP + S-Adenosyl-L-methionine + Reduced acceptor <=> (8S)-3',8-Cyclo-7,8-dihydroguanosine 5'-triphosphate + 5'-Deoxyadenosine + L-Methionine + Acceptor (R09394, EC 4.1.99.22). Catalysed by GTP 3',8-cyclase: moaA (Asbog_02424).
2. (8S)-3',8-Cyclo-7,8-dihydroguanosine 5'-triphosphate <=> Precursor Z. (8S)-3',8-Cyclo-7,8-dihydroguanosine 5'-triphosphate + H2O <=> Precursor Z + Diphosphate (R11372, EC 4.6.1.17). Catalysed by cyclic pyranopterin monophosphate synthase: moaC (Asbog_02425).
3. Precursor Z <=> Molybdopterin. Precursor Z + 2 Thiocarboxy-[sulfur-carrier protein] <=> Molybdopterin + 2 Sulfur-carrier protein (R09395, EC 2.8.1.12). Catalysed by molybdopterin synthase catalytic subunit: Asbog_02427.
4. Molybdopterin <=> Adenylated molybdopterin. ATP + Molybdopterin <=> Diphosphate + Adenylated molybdopterin (R09726, EC 2.7.7.75). Catalysed by molybdopterin adenylyltransferase: moaB (Asbog_01285).
5. Adenylated molybdopterin <=> Molybdoenzyme molybdenum cofactor. Adenylated molybdopterin + Molybdate <=> Molybdoenzyme molybdenum cofactor + AMP + H2O (R09735, EC 2.10.1.1). Catalysed by molybdopterin molybdotransferase: Asbog_02423.

Adenine ribonucleotide biosynthesis, IMP => ADP,ATP (module M00049, complete in this genome):
1. IMP <=> N6-(1,2-Dicarboxyethyl)-AMP. GTP + IMP + L-Aspartate <=> GDP + Orthophosphate + N6-(1,2-Dicarboxyethyl)-AMP (R01135, EC 6.3.4.4). Catalysed by adenylosuccinate synthase: purA (Asbog_00606).
2. N6-(1,2-Dicarboxyethyl)-AMP <=> AMP. N6-(1,2-Dicarboxyethyl)-AMP <=> Fumarate + AMP (R01083, EC 4.3.2.2). Catalysed by adenylosuccinate lyase: purB.
3. AMP <=> ADP. ATP + AMP <=> 2 ADP (R00127, EC 2.7.4.3). Catalysed by adenylate kinase: adk (Asbog_00753).
4. ADP <=> ATP. ATP + NDP <=> ADP + Nucleoside triphosphate (R00331, EC 2.7.4.6). Catalysed by nucleoside-diphosphate kinase: ndk.

Entner-Doudoroff pathway, glucose-6P => glyceraldehyde-3P + pyruvate (module M00008, complete in this genome):
1. beta-D-Glucose 6-phosphate <=> D-Glucono-1,5-lactone 6-phosphate. Reaction R02736 (zwf), as in step 1 of module M00004.
2. D-Glucono-1,5-lactone 6-phosphate <=> 6-Phospho-D-gluconate. Reaction R02035 (pgl, Asbog_01159), as in step 2 of module M00004.
3. 6-Phospho-D-gluconate <=> 2-Dehydro-3-deoxy-6-phospho-D-gluconate. 6-Phospho-D-gluconate <=> 2-Dehydro-3-deoxy-6-phospho-D-gluconate + H2O (R02036, EC 4.2.1.12). Catalysed by phosphogluconate dehydratase: edd (Asbog_01301).
4. 2-Dehydro-3-deoxy-6-phospho-D-gluconate <=> D-Glyceraldehyde 3-phosphate + Pyruvate (R05605, EC 4.1.2.14). Catalysed by 2-dehydro-3-deoxyphosphogluconate aldolase / (4S)-4-hydroxy-2-oxoglutarate aldolase: eda (Asbog_01302).

Glycine cleavage system (module M00621, complete in this genome):
1. Glycine + Lipoylprotein <=> [Protein]-S8-aminomethyldihydrolipoyllysine + CO2 (R03425, EC 1.4.4.2). Catalysed by glycine cleavage system P protein (glycine dehydrogenase): gcvP (Asbog_00499).
2. [Protein]-S8-aminomethyldihydrolipoyllysine + Tetrahydrofolate <=> Dihydrolipoylprotein + 5,10-Methylenetetrahydrofolate + Ammonia (R04125, EC 2.1.2.10). Catalysed by glycine cleavage system T protein (aminomethyltransferase): gcvT (Asbog_00497).
3. Dihydrolipoylprotein <=> Lipoylprotein. Dihydrolipoylprotein + NAD+ <=> Lipoylprotein + NADH + H+ (R03815, EC 1.8.1.4). Catalysed by dihydrolipoyl dehydrogenase: Asbog_00396, Asbog_01245.
4. From the substrate of step 2: Glycine + Tetrahydrofolate <=> Ammonia + 5,10-Methylenetetrahydrofolate. Glycine + Tetrahydrofolate + NAD+ <=> 5,10-Methylenetetrahydrofolate + Ammonia + CO2 + NADH + H+ (R01221, EC 1.4.1.27). Catalysed by glycine cleavage system P protein (glycine dehydrogenase): gcvP; dihydrolipoyl dehydrogenase: Asbog_00396, Asbog_01245; glycine cleavage system T protein (aminomethyltransferase): gcvT; glycine cleavage system H protein: gcvH (Asbog_00498).

Leucine biosynthesis, 2-oxoisovalerate => 2-oxoisocaproate (module M00432, complete in this genome):
1. 3-Methyl-2-oxobutanoic acid + Acetyl-CoA <=> alpha-Isopropylmalate. alpha-Isopropylmalate + CoA <=> Acetyl-CoA + 3-Methyl-2-oxobutanoic acid + H2O (R01213, EC 2.3.3.13). Catalysed by 2-isopropylmalate synthase: leuA (Asbog_00835).
2. alpha-Isopropylmalate => (2R,3S)-3-Isopropylmalate. alpha-Isopropylmalate <=> 2-Isopropylmaleate + H2O (R03968, EC 4.2.1.33). Catalysed by 3-isopropylmalate/(R)-2-methylmalate dehydratase large subunit: leuC (Asbog_00976); 3-isopropylmalate/(R)-2-methylmalate dehydratase small subunit: leuD (Asbog_00977). Then: (2R,3S)-3-Isopropylmalate <=> 2-Isopropylmaleate + H2O (R04001, EC 4.2.1.33). Catalysed by 3-isopropylmalate/(R)-2-methylmalate dehydratase large subunit: leuC; 3-isopropylmalate/(R)-2-methylmalate dehydratase small subunit: leuD.
3. (2R,3S)-3-Isopropylmalate <=> 4-Methyl-2-oxopentanoate. (2R,3S)-3-Isopropylmalate + NAD+ <=> (2S)-2-Isopropyl-3-oxosuccinate + NADH + H+ (R04426, EC 1.1.1.85). Catalysed by 3-isopropylmalate dehydrogenase: leuB (Asbog_00978). Then: 4-Methyl-2-oxopentanoate + CO2 <=> (2S)-2-Isopropyl-3-oxosuccinate (R01652). Non-enzymatic.

Fatty acid biosynthesis, initiation (module M00082, complete in this genome):
1. Acetyl-CoA <=> Malonyl-CoA. ATP + Acetyl-CoA + HCO3- <=> ADP + Orthophosphate + Malonyl-CoA (R00742, EC 6.4.1.2). Catalysed by acetyl-CoA carboxylase, biotin carboxylase subunit: accC (Asbog_02095); acetyl-CoA carboxylase carboxyl transferase subunit alpha: accA (Asbog_01909); acetyl-CoA carboxylase carboxyl transferase subunit beta: accD (Asbog_00098); acetyl-CoA carboxylase biotin carboxyl carrier protein: bccP (Asbog_02096).
2. Malonyl-CoA <=> Malonyl-[acyl-carrier protein]. Malonyl-CoA + Acyl-carrier protein <=> CoA + Malonyl-[acyl-carrier protein] (R01626, EC 2.3.1.39). Catalysed by [acyl-carrier-protein] S-malonyltransferase: fabD (Asbog_00929).
